glycolysis IV (plant cytosol) in Opitutus sp. GAS368
Subsystem of Opitutus_sp_GAS368 (AuReMe/HoloInteract), a genome-scale metabolic model of Opitutus sp. GAS368. It holds 8 reactions and 8 genes.

reaction | equation | compartment | EC | gene rule | PMID
2.7.1.90-RXN: pyrophosphate--fructose-6-phosphate 1-phosphotransferase | β-D-fructofuranose 6-phosphate + diphosphate <=> H+ + phosphate + β-D-fructofuranose 1,6-bisphosphate | cytosol | - | BLU29_RS01085 | -
2PGADEHYDRAT-RXN: phosphopyruvate hydratase | 2-phospho-D-glycerate <=> phosphoenolpyruvate + H2O | cytosol | - | BLU29_RS00160 | -
PEPDEPHOS-RXN: pyruvate kinase | H+ + phosphoenolpyruvate + ADP => pyruvate + ATP | cytosol | - | BLU29_RS04520 | -
3PGAREARR-RXN: 2,3-bisphosphoglycerate-independent phosphoglycerate mutase | 2-phospho-D-glycerate <=> 3-phospho-D-glycerate | cytosol | - | BLU29_RS00700 | -
PHOSGLYPHOS-RXN: phosphoglycerate kinase | 3-phospho-D-glycerate + ATP <=> 3-phospho-D-glyceroyl phosphate + ADP | cytosol | - | BLU29_RS18485 | -
GAPOXNPHOSPHN-RXN: type I glyceraldehyde-3-phosphate dehydrogenase | D-glyceraldehyde 3-phosphate + phosphate + NAD+ <=> H+ + 3-phospho-D-glyceroyl phosphate + NADH | cytosol | - | BLU29_RS01220 | -
6PFRUCTPHOS-RXN: 6-phosphofructokinase | ATP + β-D-fructofuranose 6-phosphate => H+ + ADP + β-D-fructofuranose 1,6-bisphosphate | cytosol | - | BLU29_RS07695 | -
TRIOSEPISOMERIZATION-RXN: triose-phosphate isomerase | D-glyceraldehyde 3-phosphate <=> glycerone phosphate | cytosol | - | BLU29_RS18480 | -

Genes: BLU29_RS01085, BLU29_RS00160, BLU29_RS00700, BLU29_RS07695, BLU29_RS01220, BLU29_RS04520, BLU29_RS18485, BLU29_RS18480